One subsystem of NT5045 (franciscozorrilla/melanie_screen_GEMs), a genome-scale metabolic model of an organism or community that the file does not name: 64 reactions and 8 genes.
The model file names no subsystems; reactions are grouped by the subsystem or pathway that their identifiers have in BiGG, VMH, KEGG or MetaCyc, so a group may be only a fragment of its pathway.

reaction | equation | compartment | EC | gene rule | PMID
KDO(2)-lipid IV A transport via ABC system (periplasm to extracellular) | ATP [cytosol] + H2O [cytosol] + KDO(2)-lipid IV(A) [periplasm] => ADP [cytosol] + H+ [cytosol] + Phosphate [cytosol] + KDO(2)-lipid IV(A) [extracellular space] | several | - | NZ_NNSR01000023_1_46 | -
3-deoxy -D-manno-octulosonic -acid 8-phosphate synthase | D-Arabinose 5-phosphate + H2O + Phosphoenolpyruvate => 3-Deoxy-D-manno-octulosonate 8-phosphate + Phosphate | cytosol | 2.5.1.55 | - | -
3-deoxy-manno-octulosonate-8-phosphatase | H2O + 3-Deoxy-D-manno-octulosonate 8-phosphate => 3-Deoxy-D-manno-2-octulosonate + Phosphate | cytosol | 3.1.3.45 | - | -
3-deoxy-manno-octulosonate cytidylyltransferase | CTP + 3-Deoxy-D-manno-2-octulosonate => CMP-3-deoxy-D-manno-octulosonate + Diphosphate | cytosol | 2.7.7.38 | - | -
3-deoxy-D-manno-octulosonic acid transferase | CMP-3-deoxy-D-manno-octulosonate + 2,3,2'3'-Tetrakis(beta-hydroxymyristoyl)-D-glucosaminyl-1,6-beta-D-glucosamine 1,4'-bisphosphate => CMP + H+ + KDO-lipid IV(A) | cytosol | 2.4.99.12 | - | -
3-deoxy-D-manno-octulosonic acid transferase | CMP-3-deoxy-D-manno-octulosonate + KDO-lipid IV(A) => CMP + H+ + KDO(2)-lipid IV(A) | cytosol | 2.4.99.13 | - | -
Endotoxin Synthesis (lauroyl transferase) | Dodecanoyl-ACP (n-C12:0ACP) + KDO(2)-lipid IV(A) => Acyl carrier protein + KDO(2)-lipid IV(A) with laurate | cytosol | 2.3.1.241 | - | -
UDP-N-acetylglucosamine acyltransferase | (R)-3-Hydroxytetradecanoyl-[acyl-carrier protein] + UDP-N-acetyl-D-glucosamine <=> Acyl carrier protein + UDP-3-O-(3-hydroxytetradecanoyl)-N-acetylglucosamine | cytosol | 2.3.1.129 | NZ_NNSR01000069_1_43 | -
UDP-3-O-acetylglucosamine deacetylase | H2O + UDP-3-O-(3-hydroxytetradecanoyl)-N-acetylglucosamine => Acetate + UDP-3-O-(3-hydroxytetradecanoyl)-D-glucosamine | cytosol | 3.5.1.108 | - | -
UDP-3-O-(3-hydroxymyristoyl)glucosamine acyltransferase | (R)-3-Hydroxytetradecanoyl-[acyl-carrier protein] + UDP-3-O-(3-hydroxytetradecanoyl)-D-glucosamine => Acyl carrier protein + H+ + UDP-2,3-bis(3-hydroxytetradecanoyl)glucosamine | cytosol | 2.3.1.191 | - | -
Lipid A disaccaride synthase | 2,3-Bis(3-hydroxytetradecanoyl)-beta-D-glucosaminyl 1-phosphate + UDP-2,3-bis(3-hydroxytetradecanoyl)glucosamine => H+ + Lipid A Disaccharide + UDP | cytosol | 2.4.1.182 | - | -
Tetraacyldisaccharide 4'kinase | ATP + Lipid A Disaccharide => ADP + H+ + 2,3,2'3'-Tetrakis(beta-hydroxymyristoyl)-D-glucosaminyl-1,6-beta-D-glucosamine 1,4'-bisphosphate | cytosol | 2.7.1.130 | - | -
UDP-sugar hydrolase | H2O + UDP-2,3-bis(3-hydroxytetradecanoyl)glucosamine => 2 H+ + 2,3-Bis(3-hydroxytetradecanoyl)-beta-D-glucosaminyl 1-phosphate + UMP | cytosol | 3.6.1.54 | - | -
Endotoxin Synthesis (myristoyl transferase) | KDO(2)-lipid IV(A) with laurate + Myristoyl-ACP (n-C14:0ACP) => Acyl carrier protein + KDO(2)-lipid (A) | cytosol | 2.3.1.243 | - | -
Heptosyltransferase I (LPS core synthesis) | ADP-L-glycero-D-manno-heptose + KDO(2)-lipid (A) => ADP + H+ + Heptosyl-kdo2-lipidA | cytosol | 2.4 | - | -
Heptosyltransferase II (LPS core synthesis) | ADP-L-glycero-D-manno-heptose + Heptosyl-kdo2-lipidA => ADP + H+ + Heptosyl-heptosyl-kdo2-lipidA | cytosol | 2 | - | -
Glucosyltransferase (LPS core synthesis) (glucosyl-(1->4Hep1)-heptosyl-(1->3)-heptosyl-(1->5)-kdo2-lipidA) | Heptosyl-heptosyl-kdo2-lipidA + UDPglucose => H+ + UDP + Glucosyl-heptosyl-heptosyl-kdo2-lipidA | cytosol | - | - | -
Heptosyltransferase (LPS core synthesis) (heptosyl-(1->3Hep2)-glucosyl-(1->4Hep1)-heptosyl-(1->3)-heptosyl-(1->5)-kdo2-lipidA) | ADP-L-glycero-D-manno-heptose + Glucosyl-heptosyl-heptosyl-kdo2-lipidA => ADP + H+ + Heptosyl-glucosyl-heptosyl-heptosyl-kdo2-lipidA | cytosol | - | - | -
Geobacter metallireucens modelified lipid A transport via ABC system (periplasm) | ATP [cytosol] + H2O [cytosol] + Heptosyl-glucosyl-heptosyl-heptosyl-kdo2-lipidA [cytosol] => ADP [cytosol] + H+ [cytosol] + Phosphate [cytosol] + Heptosyl-glucosyl-heptosyl-heptosyl-kdo2-lipidA [periplasm] | several | - | NZ_NNSR01000013_1_69 | -
4-amino-4-deoxy-L-arabinotransferase (LPS lipid A modification, periplasmic face of membrane)) | Undecaprenyl phosphate-4-amino-4-deoxy-L-arabinose + Heptosyl-glucosyl-heptosyl-heptosyl-kdo2-lipidA => Undecaprenyl phosphate + 4-Amino-4-deoxy-L-arabinose modified core oligosaccharide lipid A (G. metallireducens, variant 1) | periplasm | - | - | -
G. metallireducens core lipid A transport via ABC system (periplasm to extracellular) | ATP [cytosol] + H2O [cytosol] + 4-Amino-4-deoxy-L-arabinose modified core oligosaccharide lipid A (G. metallireducens, variant 1) [periplasm] => ADP [cytosol] + H+ [cytosol] + Phosphate [cytosol] + 4-Amino-4-deoxy-L-arabinose modified core oligosaccharide lipid A (G. metallireducens, variant 1) [extracellular space] | several | - | - | -
Undecaprenyl phosphate transport (cytoplasm to periplasm) | Undecaprenyl phosphate [periplasm] => Undecaprenyl phosphate [cytosol] | several | - | - | -
Galactosyltransferase LPS O antigen biosynthesis | Undecaprenyl phosphate + UDPgalactose => UMP + Undecaprenyl-diphosphate-galactose | cytosol | - | - | -
Rhamnosyl transferase LPS O antigen biosynthesis | DTDP-L-rhamnose + Undecaprenyl-diphosphate-galactose => DTDP + H+ + Undecaprenyl-diphosphate-galactose-rhamnose | cytosol | - | - | -
Mannosyl transferase LPS O antigen biosynthesis | GDP-D-mannose + Undecaprenyl-diphosphate-galactose-rhamnose => GDP + H+ + Undecaprenyl-diphosphate-galactose-rhamnose-mannose | cytosol | - | - | -
Abequosyl transferase LPS O antigen biosynthesis | Undecaprenyl-diphosphate-galactose-rhamnose-mannose + CDP-abequose => CDP + H+ + Undecaprenyl diphosphate galactose-rhamnose-mannose-abequose | cytosol | - | - | -
LPS heptose kinase I (LPS core synthesis) | ATP + Heptosyl-heptosyl-kdo2-lipidA => ADP + H+ + Phospho-heptosyl-heptosyl-kdo2-lipidA | cytosol | - | - | -
Heptosyltransferase III (LPS core synthesis) | ADP-L-glycero-D-manno-heptose + Phospho-heptosyl-heptosyl-kdo2-lipidA => ADP + H+ + Heptosyl-phospho-heptosyl-heptosyl-kdo2-lipidA | cytosol | - | - | -
LPS heptose kinase II (LPS core synthesis) | ATP + Heptosyl-phospho-heptosyl-heptosyl-kdo2-lipidA => ADP + H+ + Phospho-heptosyl-phospho-heptosyl-heptosyl-kdo2-lipidA | cytosol | - | - | -
3-deoxy-D-manno-octulosonic acid transferase III (LPS core biosynthesis) | CMP-3-deoxy-D-manno-octulosonate + Phospho-heptosyl-phospho-heptosyl-heptosyl-kdo2-lipidA => CMP + H+ + Kdo-phospho-heptosyl-phospho-heptosyl-heptosyl-kdo2-lipidA | cytosol | - | - | -
Rhamnosyltransferase I (LPS core biosynthesis) | DTDP-L-rhamnose + Kdo-phospho-heptosyl-phospho-heptosyl-heptosyl-kdo2-lipidA => DTDP + H+ + Inner core oligosaccharide lipid A (E coli) | cytosol | - | - | -
Glucosyltransferase I (LPS core synthesis) | Inner core oligosaccharide lipid A (E coli) + UDPglucose => Glucosyl-inner core oligosaccharide lipid A + H+ + UDP | cytosol | - | - | -
Galactosyltransferase I (LPS core synthesis) | Glucosyl-inner core oligosaccharide lipid A + UDPglucose => Galactosyl-glucosyl-inner core oligosaccharide lipid A + H+ + UDP | cytosol | - | - | -
Glucosyltransferase II (LPS core synthesis) | Galactosyl-glucosyl-inner core oligosaccharide lipid A + UDPglucose => Glucosyl-galactosyl-glucosyl-inner core oligosaccharide lipid A + H+ + UDP | cytosol | - | - | -
Glucosyltransferase III (LPS core synthesis) | Glucosyl-galactosyl-glucosyl-inner core oligosaccharide lipid A + UDPglucose => Glucosyl-glucosyl-galactosyl-glucosyl-inner core oligosaccharide lipid A + H+ + UDP | cytosol | - | - | -
Heptosyltransferase IV (LPS core synthesis) | ADP-L-glycero-D-manno-heptose + Glucosyl-glucosyl-galactosyl-glucosyl-inner core oligosaccharide lipid A => ADP + Core oligosaccharide lipid A + H+ | cytosol | 2.4.1.56 | - | -
Core oligosaccharide lipid A transport via ABC system (periplasm) | ATP [cytosol] + Core oligosaccharide lipid A [cytosol] + H2O [cytosol] => ADP [cytosol] + H+ [cytosol] + Phosphate [cytosol] + Core oligosaccharide lipid A [periplasm] | several | - | NZ_NNSR01000013_1_69 or NZ_NNSR01000046_1_11 | -
O16 anitgen (x4) ligase (periplasm) | Core oligosaccharide lipid A + (O16 antigen)x4 undecaprenyl diphosphate => H+ + (O16 antigen)x4 core oligosaccharide lipid A + Undecaprenyl diphosphate | periplasm | - | - | -
O16 antigen (x4) core oligosaccharide lipid A transport (periplasm to extracellular) | (O16 antigen)x4 core oligosaccharide lipid A [periplasm] => (O16 antigen)x4 core oligosaccharide lipid A [extracellular space] | several | - | - | -
Lipid A transport via ABC system (periplasm) | ATP [cytosol] + H2O [cytosol] + KDO(2)-lipid (A) [cytosol] => ADP [cytosol] + H+ [cytosol] + Phosphate [cytosol] + KDO(2)-lipid (A) [periplasm] | several | - | NZ_NNSR01000013_1_69 or NZ_NNSR01000046_1_11 | -
Lipid A transport via ABC system (periplasm to extracellular) | ATP [cytosol] + H2O [cytosol] + KDO(2)-lipid (A) [periplasm] => ADP [cytosol] + H+ [cytosol] + Phosphate [cytosol] + KDO(2)-lipid (A) [extracellular space] | several | - | NZ_NNSR01000023_1_46 | -
Phosphoethanolamine transferase (c-C16:1) | KDO(2)-lipid (A) + Phosphatidylethanolamine (dihexadec-9enoyl, n-C16:1) => 1,2-Diacyl-sn-glycerol (dihexadec-9-enoyl, n-C16:1) + Phosphoethanolamine KDO(2)-lipid (A) | periplasm | - | - | -
Phosphoethanolamine lipid A transport via ABC system (periplasm to extracellular) | ATP [cytosol] + H2O [cytosol] + Phosphoethanolamine KDO(2)-lipid (A) [periplasm] => ADP [cytosol] + H+ [cytosol] + Phosphate [cytosol] + Phosphoethanolamine KDO(2)-lipid (A) [extracellular space] | several | - | NZ_NNSR01000023_1_46 | -
Endotoxin Synthesis (palmitoleoyl ACP) | Cis-hexadec-9-enoyl-[acyl-carrier protein] (n-C16:1) + KDO(2)-lipid IV(A) => Acyl carrier protein + KDO(2)-lipid IV(A) with palmitoleoyl | cytosol | - | - | -
Endotoxin Synthesis (myristoyl transferase) | KDO(2)-lipid IV(A) with palmitoleoyl + Myristoyl-ACP (n-C14:0ACP) => Acyl carrier protein + Cold adapted KDO(2)-lipid (A) | cytosol | - | - | -
Lipid (cold) A transport via ABC system (periplasm) | ATP [cytosol] + H2O [cytosol] + Cold adapted KDO(2)-lipid (A) [cytosol] => ADP [cytosol] + H+ [cytosol] + Phosphate [cytosol] + Cold adapted KDO(2)-lipid (A) [periplasm] | several | - | NZ_NNSR01000013_1_69 or NZ_NNSR01000046_1_11 | -
Cold lipid A transport via ABC system (periplasm to extracellular) | ATP [cytosol] + H2O [cytosol] + Cold adapted KDO(2)-lipid (A) [periplasm] => ADP [cytosol] + H+ [cytosol] + Phosphate [cytosol] + Cold adapted KDO(2)-lipid (A) [extracellular space] | several | - | NZ_NNSR01000023_1_46 | -
Cold lipid A transport via vector (periplasm to extracellular) | Cold adapted KDO(2)-lipid (A) [periplasm] => Cold adapted KDO(2)-lipid (A) [extracellular space] | several | - | - | -
Rhamanosyl-N-acetylglucosamyl-undecaprenyl diphosphate O-acetyltransferase (LPS O16 antigen biosynthesis) | Acetyl-CoA + Rhamanosyl-N-acetylglucosamyl-undecaprenyl diphosphate => O-acetyl-rhamanosyl-N-acetylglucosamyl-undecaprenyl diphosphate + Coenzyme A | cytosol | - | NZ_NNSR01000028_1_67 | -
Glucosyltransferase I (LPS O16 antigen biosynthesis) | O-acetyl-rhamanosyl-N-acetylglucosamyl-undecaprenyl diphosphate + UDPglucose => Glucosyl-O-acetyl-rhamanosyl-N-acetylglucosamyl-undecaprenyl diphosphate + H+ + UDP | cytosol | - | - | -
Galactofuranosyltransferase (LPS O16 antigen biosynthesis) | Glucosyl-O-acetyl-rhamanosyl-N-acetylglucosamyl-undecaprenyl diphosphate + UDP-D-galacto-1,4-furanose => Galactofuranosyl-glucosyl-O-acetyl-rhamanosyl-N-acetylglucosamyl-undecaprenyl diphosphate + H+ + UDP | cytosol | - | - | -
Glucosyltransferase II (LPS O16 antigen biosynthesis) | Galactofuranosyl-glucosyl-O-acetyl-rhamanosyl-N-acetylglucosamyl-undecaprenyl diphosphate + UDPglucose => H+ + O16 antigen undecaprenyl diphosphate + UDP | cytosol | - | - | -
O16 antigen (flippase, cytoplasm to periplasm) | O16 antigen undecaprenyl diphosphate [cytosol] => O16 antigen undecaprenyl diphosphate [periplasm] | several | - | - | -
O16 antigen polymerase (periplasm) | 2 O16 antigen undecaprenyl diphosphate => H+ + (O16 antigen)x2 undecaprenyl diphosphate + Undecaprenyl diphosphate | periplasm | - | - | -
O16 antigen polymerase (periplasm) | (O16 antigen)x2 undecaprenyl diphosphate + O16 antigen undecaprenyl diphosphate => H+ + (O16 antigen)x3 undecaprenyl diphosphate + Undecaprenyl diphosphate | periplasm | - | - | -
O16 antigen polymerase (periplasm) | (O16 antigen)x3 undecaprenyl diphosphate + O16 antigen undecaprenyl diphosphate => H+ + (O16 antigen)x4 undecaprenyl diphosphate + Undecaprenyl diphosphate | periplasm | - | - | -
Sedoheptulose 7-phosphate isomerase | Sedoheptulose 7-phosphate => D-Glycero-D-manno-heptose 7-phosphate | cytosol | 5.3.1.28 | NZ_NNSR01000063_1_50 | -
D-glycero-D-manno-heptose 7-phosphate kinase | ATP + D-Glycero-D-manno-heptose 7-phosphate => ADP + D-Glycero-D-manno-heptose 1,7-bisphosphate + H+ | cytosol | - | NZ_NNSR01000069_1_23 | -
D-glycero-D-manno-heptose 1,7-bisphosphate phosphatase | D-Glycero-D-manno-heptose 1,7-bisphosphate + H2O => D-Glycero-D-manno-heptose 1-phosphate + Phosphate | cytosol | - | - | -
D-glycero-D-manno-hepose 1-phosphate adenyltransferase | ATP + D-Glycero-D-manno-heptose 1-phosphate + H+ => ADP-D-glycero-D-manno-heptose + Diphosphate | cytosol | 2.7.7.70 | NZ_NNSR01000069_1_23 | -
ADP-D-glycero-D-manno-heptose epimerase | ADP-D-glycero-D-manno-heptose => ADP-L-glycero-D-manno-heptose | cytosol | 5.1.3.20 | - | -
UDP-glucuronate C-4'' decarboxylase | Nicotinamide adenine dinucleotide + UDP-D-glucuronate => CO2 + Nicotinamide adenine dinucleotide - reduced + UDP-4-keto-pyranose | cytosol | 1.1.1.305 | - | -
UDP-4''-ketopentose:UDP-4-amino-4-deoxy-L-arabinose aminotransferase | L-Glutamate + UDP-4-keto-pyranose <=> 2-Oxoglutarate + Uridine 5''-diphospho-{beta}-4-deoxy-4-amino-L-arabinose | cytosol | 2.6.1.87 | NZ_NNSR01000012_1_5 | -
Transport (cytoplasm to periplasm) | Undecaprenyl phosphate-4-amino-4-deoxy-L-arabinose [cytosol] => Undecaprenyl phosphate-4-amino-4-deoxy-L-arabinose [periplasm] | several | - | - | -

Subsystem: Lipopolysaccharide Biosynthesis / Recycling